Fluorobenzoate degradation in Salmonella enterica subsp enterica serovar Agona str 11 A 05
Subsystem of AGORA2 Salmonella enterica subsp enterica serovar Agona str 11 A 05, a genome-scale metabolic model of Salmonella enterica subsp enterica serovar Agona str 11 A 05, version 2.01. It holds 3 reactions and 1 gene.

1. 3-fluorocyclohexadiene-cis,cis-1,2-diol-1-carboxylate:NAD+oxidoreductase (decarboxylating) (3FCHDCOR)
   3-Fluorocyclohexadiene-cis,cis-1,2-diol-1-carboxylate + NAD+ -> 3-Fluorocatechol + CO2 + NADH  (cytosol)
   Genes: WP_001112174.1

2. 4-fluorocyclohexadiene-cis,cis-1,2-diol-1-carboxylate:NAD+oxidoreductase (decarboxylating) (4FCHDCOR)
   4-Fluorocyclohexadiene-cis,cis-1,2-diol-1-carboxylate + NAD+ <-> 4-Fluorocatechol + CO2 + NADH  (cytosol)
   Genes: WP_001112174.1

3. 5-Fluorocyclohexadiene-cis,cis-1,2-diol-1-carboxylate:NAD+oxidoreductase (decarboxylating) (5FCHDCOR)
   5-Fluorocyclohexadiene-cis,cis-1,2-diol-1-carboxylate + NAD+ <-> 4-Fluorocatechol + CO2 + NADH  (cytosol)
   Genes: WP_001112174.1